# Carbon fixation pathways in prokaryotes - Thalassotalea sp. PS06
KEGG pathway thap00720
Organism: Thalassotalea sp. PS06 (Prokaryotes > Bacteria > other Gammaproteobacteria > Thalassotalea)
Derived from the reference map by orthology, which does not show that the pathway is active here.
Class: Metabolism > Energy metabolism

Phosphate acetyltransferase-acetate kinase pathway, acetyl-CoA => acetate (module M00579, complete in this genome)
(1) Acetyl-CoA <=> Acetyl phosphate. Acetyl-CoA + Orthophosphate <=> CoA + Acetyl phosphate (R00230, EC 2.3.1.8). Catalysed by phosphate acetyltransferase: FNC98_08940.
(2) Acetyl phosphate <=> Acetate. ATP + Acetate <=> ADP + Acetyl phosphate (R00315, EC 2.7.2.1). Catalysed by acetate kinase: FNC98_08945.

Reductive citrate cycle (Arnon-Buchanan cycle) (module M00173, partly present)
(1) Acetyl-CoA => Pyruvate. 2 Reduced ferredoxin + Acetyl-CoA + CO2 + 2 H+ <=> 2 Oxidized ferredoxin + Pyruvate + CoA (R01196, EC 1.2.7.11). Catalysed by 2-oxoglutarate/2-oxoacid ferredoxin oxidoreductase subunit alpha: FNC98_07415; 2-oxoglutarate/2-oxoacid ferredoxin oxidoreductase subunit beta: FNC98_07410.
(2) Pyruvate => Phosphoenolpyruvate. ATP + Pyruvate + H2O <=> AMP + Phosphoenolpyruvate + Orthophosphate (R00199, EC 2.7.9.2). Catalysed by pyruvate, water dikinase: ppsA (FNC98_07850).
(3) Phosphoenolpyruvate => Oxaloacetate. Orthophosphate + Oxaloacetate <=> H2O + Phosphoenolpyruvate + CO2 (R00345, EC 4.1.1.31). Catalysed by phosphoenolpyruvate carboxylase: FNC98_05135.
(4) Oxaloacetate => (S)-Malate. (S)-Malate + NAD+ <=> Oxaloacetate + NADH + H+ (R00342, EC 1.1.1.37). Catalysed by malate dehydrogenase: mdh (FNC98_13290).
(5) (S)-Malate <=> Fumarate. (S)-Malate <=> Fumarate + H2O (R01082, EC 4.2.1.2). Catalysed by fumarate hydratase, class I: FNC98_10010; fumarate hydratase, class II: FNC98_04115.
(6) Fumarate <=> Succinate. Quinone + Succinate <=> Hydroquinone + Fumarate (R02164, EC 1.3.5.1). Catalysed by succinate dehydrogenase flavoprotein subunit: sdhA (FNC98_09275); succinate dehydrogenase iron-sulfur subunit: FNC98_09270; succinate dehydrogenase cytochrome b subunit: sdhC (FNC98_09285); succinate dehydrogenase membrane anchor subunit: sdhD (FNC98_09280).
(7) Succinate => Succinyl-CoA. ATP + Succinate + CoA <=> ADP + Orthophosphate + Succinyl-CoA (R00405, EC 6.2.1.5). Catalysed by succinyl-CoA synthetase alpha subunit: sucD (FNC98_09250); succinyl-CoA synthetase beta subunit: sucC (FNC98_09255).
(8) Succinyl-CoA => 2-Oxoglutarate. 2 Reduced ferredoxin + Succinyl-CoA + CO2 + 2 H+ <=> 2 Oxidized ferredoxin + 2-Oxoglutarate + CoA (R01197, EC 1.2.7.11, 1.2.7.3). Catalysed by 2-oxoglutarate/2-oxoacid ferredoxin oxidoreductase subunit alpha: FNC98_07415; 2-oxoglutarate/2-oxoacid ferredoxin oxidoreductase subunit beta: FNC98_07410.
(9) 2-Oxoglutarate => Isocitrate. Isocitrate + NADP+ <=> 2-Oxoglutarate + CO2 + NADPH + H+ (R00267, EC 1.1.1.42). Catalysed by isocitrate dehydrogenase: FNC98_07910.
(10) Isocitrate => cis-Aconitate. Isocitrate <=> cis-Aconitate + H2O (R01900, EC 4.2.1.3). Catalysed by aconitate hydratase 2 / 2-methylisocitrate dehydratase: acnB (FNC98_02820); aconitate hydratase A / 2-methylisocitrate dehydratase: acnA (FNC98_04110).
(11) cis-Aconitate => Citrate. Citrate <=> cis-Aconitate + H2O (R01325, EC 4.2.1.3). Catalysed by aconitate hydratase 2 / 2-methylisocitrate dehydratase: acnB; aconitate hydratase A / 2-methylisocitrate dehydratase: acnA.
(12) Citrate => (3S)-Citryl-CoA. Reaction R01322. No gene is listed for this step.
(13) (3S)-Citryl-CoA => Oxaloacetate + Acetyl-CoA. Reaction R00354. No gene is listed for this step.

Further reactions
- Acetyl-CoA => Malonyl-CoA. ATP + Acetyl-CoA + HCO3- <=> ADP + Orthophosphate + Malonyl-CoA (R00742, EC 6.4.1.2). Catalysed by acetyl-CoA carboxylase, biotin carboxylase subunit: accC (FNC98_14550); acetyl-CoA carboxylase carboxyl transferase subunit alpha: accA (FNC98_10480); acetyl-CoA carboxylase carboxyl transferase subunit beta: FNC98_11140; acetyl-CoA carboxylase biotin carboxyl carrier protein: FNC98_14545.
- L-erythro-3-Methylmalyl-CoA => 2-Methylfumaryl-CoA. L-erythro-3-Methylmalyl-CoA <=> 2-Methylfumaryl-CoA + H2O (R05076, EC 4.2.1.148). Catalysed by 2-methylfumaryl-CoA hydratase: FNC98_15555.
- Acetoacetyl-CoA => Acetyl-CoA. 2 Acetyl-CoA <=> CoA + Acetoacetyl-CoA (R00238, EC 2.3.1.9). Catalysed by acetyl-CoA C-acetyltransferase: FNC98_05255.
- 10-Formyltetrahydrofolate => 5,10-Methenyltetrahydrofolate. 5,10-Methenyltetrahydrofolate + H2O <=> 10-Formyltetrahydrofolate + H+ (R01655, EC 3.5.4.9). Catalysed by methylenetetrahydrofolate dehydrogenase (NADP+) / methenyltetrahydrofolate cyclohydrolase: folD (FNC98_11065).
- 5,10-Methenyltetrahydrofolate => 5,10-Methylenetetrahydrofolate. 5,10-Methylenetetrahydrofolate + NADP+ <=> 5,10-Methenyltetrahydrofolate + NADPH (R01220, EC 1.5.1.5). Catalysed by methylenetetrahydrofolate dehydrogenase (NADP+) / methenyltetrahydrofolate cyclohydrolase: folD.
- 5,10-Methylenetetrahydrofolate => 5-Methyltetrahydrofolate. 5-Methyltetrahydrofolate + NAD+ <=> 5,10-Methylenetetrahydrofolate + NADH + H+ (R07168, EC 1.5.1.54). Catalysed by methylenetetrahydrofolate reductase (NADH): metF (FNC98_01025).
- Acetate => Acetyl-CoA. ATP + Acetate + CoA <=> AMP + Diphosphate + Acetyl-CoA (R00235, EC 6.2.1.1). Catalysed by acetyl-CoA synthetase: acs (FNC98_03680), FNC98_15545.

Modules complete in this genome
- Phosphate acetyltransferase-acetate kinase pathway, acetyl-CoA => acetate (M00579)
